Path2Models BMID000000141659: Biotin metabolism
Organism: Pseudoxanthomonas suwonensis (strain 11-1)
15 reactions and 14 genes.
The model assigns no subsystems; reactions are grouped by the KEGG pathway of their KEGG reaction, so a group may be only a fragment of its pathway. Arrows are two-way because the pipeline did not curate directions.

1. Biotinyl-5'-AMP:apo-[carboxylase] ligase (AMP-forming), EC 6.3.4.10, 6.3.4.11, 6.3.4.15, 6.3.4.9
   H(+) + AMP + Holo-[carboxylase] ⇌ biotinyl-5'-AMP + Apo-[carboxylase]  (intracellular)
   Genes: Psesu_2534
   KEGG R05145

2. biotin:CoA ligase (AMP-forming), EC 6.2.1.11, 6.3.4.10, 6.3.4.11, 6.3.4.15, 6.3.4.9
   H(+) + ATP + biotin ⇌ diphosphate(3-) + biotinyl-5'-AMP  (intracellular)
   Genes: Psesu_2534
   KEGG R01074

3. 7,8-Diaminononanoate:carbon-dioxide cyclo-ligase, EC 6.3.3.3
   3 H(+) + dethiobiotin(1-) + ADP + phosphate ⇌ 7,8-diaminononanoate cation + CO(2) + ATP  (intracellular)
   Genes: Psesu_2473
   KEGG R03182

4. 6-Carboxyhexanoyl-CoA:L-alanine C-carboxyhexanoyltransferase (decarboxylating), EC 2.3.1.47
   H(+) + L-alanine zwitterion + pimeloyl-CoA(5-) ⇌ 8-amino-7-oxononanoic acid zwitterion + CoA + CO(2)  (intracellular)
   Genes: Psesu_2982
   KEGG R03210

5. S-Adenosyl-L-methionine:8-amino-7-oxononanoate aminotransferase, EC 2.6.1.62
   8-amino-7-oxononanoic acid zwitterion + S-adenosyl-L-methionine ⇌ 7,8-diaminononanoate cation + S-adenosyl-4-methylthio-2-oxobutanoate  (intracellular)
   Genes: Psesu_2391
   KEGG R03231

6. RXN-11484.c, EC 2.3.1.47
   8-amino-7-oxononanoic acid zwitterion + CO(2) + holo-[acyl-carrier protein] ⇌ Pimelyl-[acyl-carrier protein] + L-alanine zwitterion  (intracellular)
   Genes: Psesu_2982
   KEGG R10124

7. pimelyl-[acyl-carrier protein] methyl ester hydrolase, EC 3.1.1.85
   Pimelyl-[acyl-carrier protein] + methanol ⇌ Pimelyl-[acyl-carrier protein] methyl ester + H2O  (intracellular)
   Genes: Psesu_2980
   KEGG R09725

8. glutaryl-[acp]-methyl-ester:malonyl-[acyl-carrier protein] C-acyltransferase (decarboxylating), EC 2.3.1.179, 2.3.1.41
   CO(2) + holo-[acyl-carrier protein] + 3-Ketopimeloyl-[acp] methyl ester ⇌ carboxyacetyl-[acyl-carrier protein] + Glutaryl-[acp] methyl ester  (intracellular)
   Genes: Psesu_2479 or Psesu_2784 or Psesu_2001
   KEGG R10119

9. S-adenosyl-L-methionine:malonyl-CoA O-methyltransferase, EC 2.1.1.197
   H(+) + S-adenosyl-L-homocysteine + Malonyl-[acp] methyl ester ⇌ S-adenosyl-L-methionine + carboxyacetyl-[acyl-carrier protein]  (intracellular)
   Genes: Psesu_2979
   KEGG R09543

10. dethiobiotin:sulfur sulfurtransferase, EC 2.8.1.6
   2 H(+) + dethiobiotin(1-) + 2 S-adenosyl-L-methionine + 2 e(-) + a sulfur acceptor ⇌ biotin + 2 5'-deoxyadenosine + 2 L-methionine zwitterion  (intracellular)
   Genes: Psesu_2983
   KEGG R01078

11. malonyl-[acyl-carrier protein]-methyl-ester:malonyl-[acyl-carrier protein] C-acyltransferase, EC 2.3.1.179, 2.3.1.41
   CO(2) + holo-[acyl-carrier protein] + 3-Ketoglutaryl-[acp] methyl ester ⇌ carboxyacetyl-[acyl-carrier protein] + Malonyl-[acp] methyl ester  (intracellular)
   Genes: Psesu_2479 or Psesu_2784 or Psesu_2001
   KEGG R10115

12. 3-hydroxyglutaryl-[acp]-methyl-ester:NADP+ oxidoreductase, EC 1.1.1.100
   H(+) + NADPH + 3-Ketoglutaryl-[acp] methyl ester ⇌ NADP(+) + 3-Hydroxyglutaryl-[acp] methyl ester  (intracellular)
   Genes: Psesu_1574 or Psesu_2003 or Psesu_2788
   KEGG R10116

13. 3-hydroxyglutaryl-[acp]-methyl-ester hydro-lyase, EC 4.2.1.59
   H2O + Enoylglutaryl-[acp] methyl ester ⇌ 3-Hydroxyglutaryl-[acp] methyl ester  (intracellular)
   Genes: Psesu_0789
   KEGG R10117

14. 3-hydroxypimeloyl-[acp]-methyl-ester:NADP+ oxidoreductase, EC 1.1.1.100
   H(+) + NADPH + 3-Ketopimeloyl-[acp] methyl ester ⇌ NADP(+) + 3-Hydroxypimeloyl-[acp] methyl ester  (intracellular)
   Genes: Psesu_1574 or Psesu_2003 or Psesu_2788
   KEGG R10120

15. 3-hydroxypimeloyl-[acp]-methyl-ester hydro-lyase, EC 4.2.1.59
   H2O + Enoylpimeloyl-[acp] methyl ester ⇌ 3-Hydroxypimeloyl-[acp] methyl ester  (intracellular)
   Genes: Psesu_0789
   KEGG R10121

Genes: Psesu_2534, Psesu_2983, Psesu_2473, Psesu_2391, Psesu_2982, Psesu_2980, Psesu_2979, Psesu_1574, Psesu_2003, Psesu_2788, Psesu_0789, Psesu_2479, Psesu_2784, Psesu_2001